# Cardiolipin Biosynthesis CL(13:0/i-14:0/15:0/i-20:0) (SMP0197407)

Organism: Homo sapiens
Category: Metabolic

## Description
Cardiolipin (CL) is an important component of the inner mitochondrial membrane where it constitutes about 20% of the total lipid composition. It is essential for the optimal function of numerous enzymes that are involved in mitochondrial energy metabolism (Wikipedia). Cardiolipin biosynthesis occurs mainly in the mitochondria, but there also exists an alternative synthesis route for CDP-diacylglycerol that takes place in the endoplasmic reticulum. This second route may supplement this pathway. All membrane-localized enzymes are coloured dark green in the image. First, dihydroxyacetone phosphate (or glycerone phosphate) from glycolysis is used by the cytosolic enzyme glycerol-3-phosphate dehydrogenase [NAD(+)] to synthesize sn-glycerol 3-phosphate. Second, the mitochondrial outer membrane enzyme glycerol-3-phosphate acyltransferase esterifies an acyl-group to the sn-1 position of sn-glycerol 3-phosphate to form 1-acyl-sn-glycerol 3-phosphate (lysophosphatidic acid or LPA). Third, the enzyme 1-acyl-sn-glycerol-3-phosphate acyltransferase converts LPA into phosphatidic acid (PA or 1,2-diacyl-sn-glycerol 3-phosphate) by esterifying an acyl-group to the sn-2 position of the glycerol backbone. PA is then transferred to the inner mitochondrial membrane to continue cardiolipin synthesis. Fourth, magnesium-dependent phosphatidate cytidylyltransferase catalyzes the conversion of PA into CDP-diacylglycerol. Fifth, CDP-diacylglycerol--glycerol-3-phosphate 3-phosphatidyltransferase synthesizes phosphatidylglycerophosphate (PGP). Sixth, phosphatidylglycerophosphatase and protein-tyrosine phosphatase dephosphorylates PGP to form phosphatidylglycerol (PG). Last, cardiolipin synthase catalyzes the synthesis of cardiolipin by transferring a phosphatidyl group from a second CDP-diacylglycerol to PG. It requires a divalent metal cation cofactor.

## Reactions among these elements
1. Dihydroxyacetone phosphate + NADH => Glycerol 3-phosphate + NAD; catalysed by Glycerol-3-phosphate dehydrogenase [NAD(+)], cytoplasmic (GPD1)

## Proteins
Glycerol-3-phosphate dehydrogenase [NAD(+)], cytoplasmic (GPD1, P21695); 1-Acyl-sn-glycerol-3-phosphate acyltransferase epsilon (AGPAT5, Q9NUQ2); Phosphatidate cytidylyltransferase 2 (CDS2, O95674); CDP-diacylglycerol--glycerol-3-phosphate 3-phosphatidyltransferase, mitochondrial (PGS1, Q32NB8); Phosphatidylglycerophosphatase and protein-tyrosine phosphatase 1 (PTPMT1, Q8WUK0); Cardiolipin synthase (CRLS1, Q9UJA2); Glycerol-3-phosphate acyltransferase

## Genes in the diagram
GPAM

## Metabolites
Coenzyme A; Cytidine monophosphate; Cytidine triphosphate; Dihydroxyacetone phosphate; Glycerol 3-phosphate; Hydrogen Ion; Isotetradecanoyl-CoA; NAD; NADH; PG(16:0/16:0); Phosphate; Pyrophosphate; Tridecanoyl-CoA; Water

## References
PMID 16678169, PMID 21173190, PMID 22409430, PMID 16460752, PMID 24549054, PMID 7772607, PMID 14702039, PMID 17974005